One subsystem of Lactobacillus brevis TMW 1.313 (Tjmoutinho/Lactobacillus), a genome-scale metabolic model of Levilactobacillus brevis: 3 reactions and 4 genes.
The model file names no subsystems; reactions are grouped by the subsystem or pathway that their identifiers have in BiGG, VMH, KEGG or MetaCyc, so a group may be only a fragment of its pathway.

1. N-Acetyl-beta-alanine amidohydrolase, EC 3.5.1.21
   H2O + N-Acetyl-beta-alanine <=> Acetate + beta-Alanine  (cytosol)
   Genes: 1580__SBML_DOT4SBML_DOT__peg_._1079

2. 3-aminopropanal:NAD+ oxidoreductase, EC 1.2.1.-, 1.2.1.19, 1.2.1.3
   NADH + 2 H+ + beta-Alanine <=> H2O + NAD + 3-Aminopropanal  (cytosol)
   Genes: 1580__SBML_DOT4SBML_DOT__peg_._521

3. L-aspartate 1-carboxy-lyase (beta-alanine-forming), EC 4.1.1.11, 4.1.1.15
   L-Aspartate + H+ => CO2 + beta-Alanine  (cytosol)
   Genes: 1580__SBML_DOT4SBML_DOT__peg_._2388 or 1580__SBML_DOT4SBML_DOT__peg_._502

Genes: 1580__SBML_DOT4SBML_DOT__peg_._1079, 1580__SBML_DOT4SBML_DOT__peg_._2388, 1580__SBML_DOT4SBML_DOT__peg_._502, 1580__SBML_DOT4SBML_DOT__peg_._521

Subsystem: beta-Alanine metabolism